A KEGG organism pathway
Organism: Dermacentor albipictus (winter tick) (Eukaryotes > Animals > other Arthropods > Chelicerates) (part 1 of 2)
Projected from a reference pathway through KEGG orthologs, so not all of it need apply to this organism.

Reaction sequence 1:
(1) Acetyl-CoA <=> Acetoacetyl-CoA. 2 Acetyl-CoA <=> CoA + Acetoacetyl-CoA (R00238, EC 2.3.1.16, 2.3.1.9). Catalysed by acetyl-CoA C-acetyltransferase: 135897484, 135917245, 135917277; acetyl-CoA acyltransferase 2: yip2 (135912590); acetyl-CoA acyltransferase: Mtpbeta (135910488).
(2) Acetoacetyl-CoA + Acetyl-CoA <=> (S)-3-Hydroxy-3-methylglutaryl-CoA. (S)-3-Hydroxy-3-methylglutaryl-CoA + CoA <=> Acetyl-CoA + H2O + Acetoacetyl-CoA (R01978, EC 2.3.3.10). Catalysed by hydroxymethylglutaryl-CoA synthase: Hmgs (135920562).
(3) (S)-3-Hydroxy-3-methylglutaryl-CoA <=> (R)-Mevalonate. (R)-Mevalonate + CoA + 2 NADP+ <=> (S)-3-Hydroxy-3-methylglutaryl-CoA + 2 NADPH + 2 H+ (R02082, EC 1.1.1.34). Catalysed by hydroxymethylglutaryl-CoA reductase (NADPH): Hmgcr (135919538).
(4) (R)-Mevalonate <=> (R)-5-Phosphomevalonate. ATP + (R)-Mevalonate <=> ADP + (R)-5-Phosphomevalonate (R02245, EC 2.7.1.36). Catalysed by mevalonate kinase: Mvk (135903217).
(5) (R)-5-Phosphomevalonate <=> (R)-5-Diphosphomevalonate. ATP + (R)-5-Phosphomevalonate <=> ADP + (R)-5-Diphosphomevalonate (R03245, EC 2.7.4.2). Catalysed by phosphomevalonate kinase: Pmvk (135909615).
(6) (R)-5-Diphosphomevalonate <=> Isopentenyl diphosphate. ATP + (R)-5-Diphosphomevalonate <=> ADP + Orthophosphate + Isopentenyl diphosphate + CO2 (R01121, EC 4.1.1.33). Catalysed by diphosphomevalonate decarboxylase: Mvd (135910745).
(7) Isopentenyl diphosphate <=> Dimethylallyl diphosphate (R01123, EC 5.3.3.2). Catalysed by isopentenyl-diphosphate Delta-isomerase: Idi (135905470).

Reaction sequence 2:
(1) Dimethylallyl diphosphate + Isopentenyl diphosphate <=> Geranyl diphosphate. Dimethylallyl diphosphate + Isopentenyl diphosphate <=> Diphosphate + Geranyl diphosphate (R01658, EC 2.5.1.1). Catalysed by farnesyl diphosphate synthase: 139049520, 139049537; geranylgeranyl diphosphate synthase, type III: qm (139049821).
(2) Geranyl diphosphate + Isopentenyl diphosphate <=> trans,trans-Farnesyl diphosphate. Geranyl diphosphate + Isopentenyl diphosphate <=> Diphosphate + trans,trans-Farnesyl diphosphate (R02003, EC 2.5.1.10). Catalysed by farnesyl diphosphate synthase: 139049520, 139049537; geranylgeranyl diphosphate synthase, type III: qm.
(3) trans,trans-Farnesyl diphosphate + Isopentenyl diphosphate <=> Geranylgeranyl diphosphate. trans,trans-Farnesyl diphosphate + Isopentenyl diphosphate <=> Diphosphate + Geranylgeranyl diphosphate (R02061, EC 2.5.1.29). Catalysed by geranylgeranyl diphosphate synthase, type III: qm.

Reaction sequence 3 (genes listed for only part of it):
(1) D-Ribulose 1,5-bisphosphate <=> 2-Phosphoglycolate + 3-Phospho-D-glycerate. Reaction R03140. No gene is listed for this step.
(2) 2-Phosphoglycolate <=> Glycolate. 2-Phosphoglycolate + H2O <=> Glycolate + Orthophosphate (R01334, EC 3.1.3.18). Catalysed by phosphoglycolate phosphatase: 135908481.
(3) Glycolate + Oxygen <=> Glyoxylate + Hydrogen peroxide (R00475, EC 1.1.3.15). Catalysed by (S)-2-hydroxy-acid oxidase: 135896300, 135900701, 135901631, 135901874, 135910894, 135912294, 135913671, 135913675, 135913680, 135914273, 135914274, 135914286, 135914294, 135914515, 135918321, 135921181, 139049179, 139049180, 139049181, 139055970.
(4) Hydrogen peroxide <=> Oxygen. 2 Hydrogen peroxide <=> Oxygen + 2 H2O (R00009, EC 1.11.1.6). Catalysed by catalase: Cat (135911483).
(5) From the product of step 3: Glyoxylate + L-Glutamate <=> 2-Oxoglutarate + Glycine. Glycine + 2-Oxoglutarate <=> Glyoxylate + L-Glutamate (R00372, EC 2.6.1.44). Catalysed by alanine-glyoxylate transaminase / (R)-3-amino-2-methylpropionate-pyruvate transaminase: 139050987.
* Alternative to step 5: Glyoxylate => Glycine. L-Alanine + Glyoxylate <=> Pyruvate + Glycine (R00369, EC 2.6.1.44). Catalysed by alanine-glyoxylate transaminase / (R)-3-amino-2-methylpropionate-pyruvate transaminase: 139050987.
(6) Glycine <=> L-Serine. 5,10-Methylenetetrahydrofolate + Glycine + H2O <=> Tetrahydrofolate + L-Serine (R00945, EC 2.1.2.1). Catalysed by glycine hydroxymethyltransferase: 135897565, Shmt (135912944).
(7) L-Serine + Glyoxylate <=> Hydroxypyruvate + Glycine. Reaction R00588. No gene is listed for this step.
(8) Hydroxypyruvate <=> D-Glycerate. D-Glycerate + NAD+ <=> Hydroxypyruvate + NADH + H+ (R01388, EC 1.1.1.81). Catalysed by glyoxylate/hydroxypyruvate reductase: 135906201, 135920475, 139047787. Alternatively: D-Glycerate + NADP+ <=> Hydroxypyruvate + NADPH + H+ (R01392, EC 1.1.1.79, 1.1.1.81). Catalysed by glyoxylate/hydroxypyruvate reductase: 135906201, 135920475, 139047787.
(9) D-Glycerate <=> 3-Phospho-D-glycerate. Reaction R01514. No gene is listed for this step.
(10) From the product of step 7: Glycine <=> Ammonia. Glycine + Tetrahydrofolate + NAD+ <=> 5,10-Methylenetetrahydrofolate + Ammonia + CO2 + NADH + H+ (R01221, EC 1.4.1.27). Catalysed by glycine cleavage system P protein (glycine dehydrogenase): 135921868; dihydrolipoyl dehydrogenase: 135909237; glycine cleavage system T protein (aminomethyltransferase): 135901404; glycine cleavage system H protein: ppl (139054090).

Reaction sequence 4 (genes listed for only part of it):
(1) Acetyl-CoA + Oxaloacetate <=> Citrate. Citrate + CoA <=> Acetyl-CoA + H2O + Oxaloacetate (R00351, EC 2.3.3.1). Catalysed by citrate synthase: kdn (135915315).
(2) Citrate <=> cis-Aconitate. Citrate <=> cis-Aconitate + H2O (R01325, EC 4.2.1.3). Catalysed by aconitate hydratase: 135898630, 135917012.
(3) cis-Aconitate <=> Isocitrate. Isocitrate <=> cis-Aconitate + H2O (R01900, EC 4.2.1.3). Catalysed by aconitate hydratase: 135898630, 135917012.
(4) Isocitrate <=> Glyoxylate. Reaction R00479. No gene is listed for this step.
(5) Acetyl-CoA + Glyoxylate => (S)-Malate. Reaction R00472 or R00473 then R10612. No gene is listed for this step.
(6) (S)-Malate <=> Oxaloacetate. (S)-Malate + NAD+ <=> Oxaloacetate + NADH + H+ (R00342, EC 1.1.1.37). Catalysed by malate dehydrogenase: 135899667, 135899668, 135899671, 135899674, 135914043, 135914045; malate dehydrogenase: Mdh2 (135918911).

Reaction sequence 5 (genes listed for only part of it):
(1) Ammonia <=> L-Glutamine. ATP + L-Glutamate + Ammonia <=> ADP + Orthophosphate + L-Glutamine (R00253, EC 6.3.1.2). Catalysed by glutamine synthetase: 135906152, 139055433, 139055955, 139057255, 139057258, 139057261, Gs2 (139059054).
(2) L-Glutamine <=> Carbamoyl phosphate. 2 ATP + L-Glutamine + HCO3- + H2O <=> 2 ADP + Orthophosphate + L-Glutamate + Carbamoyl phosphate (R00575, EC 6.3.5.5). Catalysed by carbamoyl-phosphate synthase / aspartate carbamoyltransferase / dihydroorotase: r (139061320).
(3) Carbamoyl phosphate <=> L-Citrulline. Reaction R01398. No gene is listed for this step.
(4) L-Citrulline <=> N-(L-Arginino)succinate. ATP + L-Citrulline + L-Aspartate <=> AMP + Diphosphate + N-(L-Arginino)succinate (R01954, EC 6.3.4.5). Catalysed by argininosuccinate synthase: Ass (135896233).
(5) N-(L-Arginino)succinate <=> L-Arginine. N-(L-Arginino)succinate <=> Fumarate + L-Arginine (R01086, EC 4.3.2.1). Catalysed by argininosuccinate lyase: Argl (135918899).
(6) L-Arginine <=> CO2 + Ammonia. Reaction R13308. No gene is listed for this step.

Further reactions:
* 5-Dehydroavenasterol <=> Isofucosterol (R07487, EC 1.3.1.21). Catalysed by 7-dehydrocholesterol reductase: 135906185, 135906438, 135906441, 135916110.
* 5-Dehydroepisterol <=> 24-Methylenecholesterol (R07492, EC 1.3.1.21). Catalysed by 7-dehydrocholesterol reductase: 135906185, 135906438, 135906441, 135916110.
* 4,4-Dimethyl-5alpha-cholesta-8,14,24-trien-3beta-ol <=> 14-Demethyllanosterol. 14-Demethyllanosterol + NADP+ <=> 4,4-Dimethyl-5alpha-cholesta-8,14,24-trien-3beta-ol + NADPH + H+ (R05639, EC 1.3.1.70). Catalysed by Delta14-sterol reductase (lamin-B receptor): 139047886.
* (9S,13S,15Z)-12-Oxo-10,11-dihydrophyto-15-enoate <=> OPC8-CoA. ATP + (9S,13S,15Z)-12-Oxo-10,11-dihydrophyto-15-enoate + CoA <=> AMP + Diphosphate + OPC8-CoA (R07887, EC 6.2.1.-). Catalysed by OPC-8:0 CoA ligase 1: 135902982.
* OPC8-CoA <=> trans-2-Enoyl-OPC8-CoA. OPC8-CoA + FAD <=> trans-2-Enoyl-OPC8-CoA + FADH2 (R07888, EC 1.3.3.6). Catalysed by acyl-CoA oxidase: Acox3 (135900868), ACOX1 (139060178).
* OPC6-CoA <=> trans-2-Enoyl-OPC6-CoA. OPC6-CoA + FAD <=> trans-2-Enoyl-OPC6-CoA + FADH2 (R07892, EC 1.3.3.6). Catalysed by acyl-CoA oxidase: Acox3, ACOX1.
* OPC4-CoA <=> trans-2-Enoyl-OPC4-CoA. OPC4-CoA + FAD <=> trans-2-Enoyl-OPC4-CoA + FADH2 (R07896, EC 1.3.3.6). Catalysed by acyl-CoA oxidase: Acox3, ACOX1.
* 4-Coumarate <=> p-Coumaroyl-CoA. ATP + 4-Coumarate + CoA <=> AMP + Diphosphate + p-Coumaroyl-CoA (R01616, EC 6.2.1.12). Catalysed by 4-coumarate--CoA ligase: 135896833, 135896837, 135897104, 135898274, 135899978, 135900306, 135902274, 135902406, 135903777, 135903826, 135905166, 135905175, 135905177, 135905185, 135905217, 135905880, 135906651, 135907763, 135907765, 135907868, 135907874, 135911462, 135913847, 135913854, 135915651, 135916549, 135917051, 135917058, 135917065, 135917144, 135917569, 135918042, 135918556, 135920015, 135920024, 135920025, 135920067, 135920567, 135920568, 135920576, 135920581, 135920583, 135921947, 139047868, 139048086, 139050375, 139052058, 139059253, 139059254, 139059255.
* 3-Methyl-2-oxobutanoic acid <=> L-Valine. L-Valine + 2-Oxoglutarate <=> 3-Methyl-2-oxobutanoic acid + L-Glutamate (R01214, EC 2.6.1.42). Catalysed by branched-chain amino acid aminotransferase: Bcat (135902930).
* (S)-3-Methyl-2-oxopentanoic acid <=> L-Isoleucine. L-Isoleucine + 2-Oxoglutarate <=> (S)-3-Methyl-2-oxopentanoic acid + L-Glutamate (R02199, EC 2.6.1.42). Catalysed by branched-chain amino acid aminotransferase: Bcat.
* L-Glutamate <=> L-Glutamyl-tRNA(Glu). tRNA(Glu) + L-Glutamate + ATP <=> L-Glutamyl-tRNA(Glu) + Diphosphate + AMP (R05578, EC 6.1.1.17). Catalysed by glutamyl-tRNA synthetase: GluRS-m (135918765); bifunctional glutamyl/prolyl-tRNA synthetase: GluProRS (135903220).
* Protoporphyrinogen IX <=> Protoporphyrin. Protoporphyrinogen IX + 3 Oxygen <=> Protoporphyrin + 3 Hydrogen peroxide (R03222, EC 1.3.3.4). Catalysed by protoporphyrinogen/coproporphyrinogen III oxidase: Ppox (135917764).
* Protoporphyrin <=> Heme. Protoporphyrin + Fe2+ <=> Heme + 2 H+ (R00310, EC 4.98.1.1). Catalysed by protoporphyrin/coproporphyrin ferrochelatase: FeCH (139059384).
* Riboflavin <=> FMN. ATP + Riboflavin <=> ADP + FMN (R00549, EC 2.7.1.26). Catalysed by riboflavin kinase: Rfk (135899567).
* FMN <=> FAD. ATP + FMN <=> Diphosphate + FAD (R00161, EC 2.7.7.2). Catalysed by FAD synthetase: 135917016.
* 4-Hydroxybenzoate + all-trans-Polyprenyl diphosphate <=> 4-Hydroxy-3-polyprenylbenzoate. all-trans-Polyprenyl diphosphate + 4-Hydroxybenzoate <=> 4-Hydroxy-3-polyprenylbenzoate + Diphosphate (R05000, EC 2.5.1.39). Catalysed by 4-hydroxybenzoate polyprenyltransferase: Coq2 (135898199).
* 2-Methoxy-6-all-trans-polyprenyl-1,4-benzoquinol <=> 5-Methoxy-2-methyl-3-(all-trans-polyprenyl)benzene-1,4-diol. S-Adenosyl-L-methionine + 2-Methoxy-6-all-trans-polyprenyl-1,4-benzoquinol <=> S-Adenosyl-L-homocysteine + 5-Methoxy-2-methyl-3-(all-trans-polyprenyl)benzene-1,4-diol (R09737, EC 2.1.1.201). Catalysed by 2-methoxy-6-polyprenyl-1,4-benzoquinol methylase: Coq5 (135910743).
* D-Fructose 6-phosphate <=> D-Mannose 6-phosphate. D-Mannose 6-phosphate <=> D-Fructose 6-phosphate (R00772, EC 5.3.1.8). Catalysed by mannose-6-phosphate isomerase: Mpi (135917018).
* D-Mannose 6-phosphate <=> D-Mannose 1-phosphate (R01818, EC 5.4.2.8). Catalysed by phosphomannomutase: Pmm2 (135917682).
* D-Mannose 1-phosphate <=> GDP-mannose. GTP + D-Mannose 1-phosphate <=> Diphosphate + GDP-mannose (R00885, EC 2.7.7.13). Catalysed by mannose-1-phosphate guanylyltransferase: Gmppa (139052818), Gmppb (139061214).
* L-Methionine <=> S-Adenosyl-L-methionine. Orthophosphate + Diphosphate + S-Adenosyl-L-methionine <=> ATP + L-Methionine + H2O (R00177, EC 2.5.1.6). Catalysed by S-adenosylmethionine synthetase: 135907702, 135907707, 135909706.
* L-Tryptophan <=> Tryptamine. L-Tryptophan <=> Tryptamine + CO2 (R00685, EC 4.1.1.105, 4.1.1.28). Catalysed by aromatic-L-amino-acid/L-tryptophan decarboxylase: 135906030.
* Amylose <=> Starch (R02110, EC 2.4.1.18). Catalysed by 1,4-alpha-glucan branching enzyme: AGBE (135911147).
* L-Aspartate <=> beta-Alanine. L-Aspartate <=> beta-Alanine + CO2 (R00489, EC 4.1.1.15). Catalysed by glutamate decarboxylase: Gad1 (135913606).
* Phenylpyruvate <=> L-Phenylalanine. L-Phenylalanine + 2-Oxoglutarate <=> Phenylpyruvate + L-Glutamate (R00694, EC 2.6.1.1, 2.6.1.5). Catalysed by tyrosine aminotransferase: Tat (135903140); aspartate aminotransferase, cytoplasmic: Got1 (135901472); aspartate aminotransferase, mitochondrial: Got2 (135906268).
* trans,trans-Farnesyl diphosphate <=> ditrans,polycis-Polyprenyl diphosphate. trans,trans-Farnesyl diphosphate + n Isopentenyl diphosphate <=> ditrans,polycis-Polyprenyl diphosphate + n Diphosphate (R05556, EC 2.5.1.87). Catalysed by ditrans,polycis-polyprenyl diphosphate synthase: 135898075, 135899902, Dhdds (135906271), 135909775, 139050084, 139050085, 139050136; dehydrodolichyl diphosphate syntase complex subunit NUS1: 135915291, 139057817.
* trans,trans-Farnesyl diphosphate <=> all-trans-Decaprenyl diphosphate. trans,trans-Farnesyl diphosphate + 7 Isopentenyl diphosphate <=> all-trans-Decaprenyl diphosphate + 7 Diphosphate (R09249, EC 2.5.1.91). Catalysed by decaprenyl-diphosphate synthase subunit 1: qless (135908614); decaprenyl-diphosphate synthase subunit 2: 135895869, Pdss2 (135915297).
* trans,trans-Farnesyl diphosphate <=> S-Farnesyl protein. trans,trans-Farnesyl diphosphate + Protein-cysteine <=> S-Farnesyl protein + Diphosphate (R09844, EC 2.5.1.58). Catalysed by protein farnesyltransferase subunit beta: Fntb (135921564); protein farnesyltransferase/geranylgeranyltransferase type-1 subunit alpha: Fnta (135896650).
* S-Farnesyl protein <=> Protein C-terminal S-farnesyl-L-cysteine. S-Farnesyl protein + H2O <=> Protein C-terminal S-farnesyl-L-cysteine + Peptide (R09845, EC 3.4.24.84). Catalysed by STE24 endopeptidase: 135915276; intramembrane prenyl-peptidase: Sras (135914370).
* Protein C-terminal S-farnesyl-L-cysteine <=> Protein C-terminal S-farnesyl-L-cysteine methyl ester. S-Adenosyl-L-methionine + Protein C-terminal S-farnesyl-L-cysteine <=> S-Adenosyl-L-homocysteine + Protein C-terminal S-farnesyl-L-cysteine methyl ester (R04496, EC 2.1.1.100). Catalysed by protein-S-isoprenylcysteine O-methyltransferase: Icmt (139056409).
* Acyl-carrier protein + Malonyl-CoA <=> Malonyl-[acyl-carrier protein]. Malonyl-CoA + Acyl-carrier protein <=> CoA + Malonyl-[acyl-carrier protein] (R01626, EC 2.3.1.39). Catalysed by [acyl-carrier-protein] S-malonyltransferase: beg (139050002).
* Acetyl-CoA + Oxaloacetate <=> Citrate. ATP + Citrate + CoA <=> ADP + Orthophosphate + Acetyl-CoA + Oxaloacetate (R00352, EC 2.3.3.8). Catalysed by ATP citrate (pro-S)-lyase: ATPCL (135912750).
* Acetyl-CoA <=> Malonyl-CoA. ATP + Acetyl-CoA + HCO3- <=> ADP + Orthophosphate + Malonyl-CoA (R00742, EC 6.4.1.2). Catalysed by acetyl-CoA carboxylase / biotin carboxylase 1: ACC (135915819).
* Acetaldehyde <=> Acetate. Acetaldehyde + NAD+ + H2O <=> Acetate + NADH + H+ (R00710, EC 1.2.1.3). Catalysed by aldehyde dehydrogenase (NAD+): 135898851, 135902225, 135913115, 139052995, 139054598; aldehyde dehydrogenase family 9 member A1: 135917001; aldehyde dehydrogenase family 7 member A1: Aldh7A1 (135896751).
* Propanoyl-CoA + Acetyl-CoA <=> 2-Methylacetoacetyl-CoA. Propanoyl-CoA + Acetyl-CoA <=> CoA + 2-Methylacetoacetyl-CoA (R00927, EC 2.3.1.16). Catalysed by acetyl-CoA acyltransferase 2: yip2; acetyl-CoA acyltransferase: Mtpbeta.
* trans-Cinnamate <=> Cinnamoyl-CoA. ATP + trans-Cinnamate + CoA <=> AMP + Diphosphate + Cinnamoyl-CoA (R02255, EC 6.2.1.12). Catalysed by 4-coumarate--CoA ligase: 135896833, 135896837, 135897104, 135898274, 135899978, 135900306, 135902274, 135902406, 135903777, 135903826, 135905166, 135905175, 135905177, 135905185, 135905217, 135905880, 135906651, 135907763, 135907765, 135907868, 135907874, 135911462, 135913847, 135913854, 135915651, 135916549, 135917051, 135917058, 135917065, 135917144, 135917569, 135918042, 135918556, 135920015, 135920024, 135920025, 135920067, 135920567, 135920568, 135920576, 135920581, 135920583, 135921947, 139047868, 139048086, 139050375, 139052058, 139059253, 139059254, 139059255.
* Acetaldehyde <=> Acetate. Acetaldehyde + NADP+ + H2O <=> Acetate + NADPH + H+ (R00711, EC 1.2.1.5). Catalysed by aldehyde dehydrogenase (NAD(P)+): Aldh-III (139049679).
* Very-long-chain acyl-CoA + Malonyl-CoA <=> Very-long-chain 3-oxoacyl-CoA. Very-long-chain acyl-CoA + Malonyl-CoA <=> Very-long-chain 3-oxoacyl-CoA + CO2 + CoA (R10825, EC 2.3.1.199). Catalysed by elongation of very long chain fatty acids protein 6: Baldspot (135902643); elongation of very long chain fatty acids protein 4: 135900651, 135914073; elongation of very long chain fatty acids protein 7: 135896144, 135898692, 135898693, 135898694, 135898697, 135898698, 135898699, 135898700, 135898701, 135898702, 135898741, 135898742, 135898743, 135898744, 135898745, 135898747, 135898771, 135898810, 135898813, 135898852, 135898853, 135898855, 135898893, 135899175, 135899177, 135901297, 135901362, 135902366, 135902367, 135902368, 135902391, 135903717, 135905159, 135905360, 135905521, 135905522, 135905523, 135905548, 135906296, 135911708, 135914068, 135914069, 135914070, 135914071, 135914072, 135915663, 135915664, 135915680, 135915682, 135915683, 135915684, 135920699, 135920704, 135920706, 135920826, 139050462, 139057430, 139057439, 139057600, 139059342, 139060002, 139060003, 139060024.
* Malonyl-CoA <=> Dodecanoyl-[acyl-carrier protein]. Malonyl-CoA + Acetyl-CoA <=> Dodecanoyl-[acyl-carrier protein] (R11671). Catalysed by [acyl-carrier-protein] S-malonyltransferase: beg.
* 4-Hydroxybenzoate + all-trans-Nonaprenyl diphosphate <=> 3-Nonaprenyl-4-hydroxybenzoate. all-trans-Nonaprenyl diphosphate + 4-Hydroxybenzoate <=> Diphosphate + 3-Nonaprenyl-4-hydroxybenzoate (R07273, EC 2.5.1.39). Catalysed by 4-hydroxybenzoate polyprenyltransferase: Coq2.
* L-Aspartate <=> Oxaloacetate. L-Aspartate + 2-Oxoglutarate <=> Oxaloacetate + L-Glutamate (R00355, EC 2.6.1.1). Catalysed by aspartate aminotransferase, cytoplasmic: Got1; aspartate aminotransferase, mitochondrial: Got2.
* Pyruvate <=> Phosphoenolpyruvate. ATP + Pyruvate <=> ADP + Phosphoenolpyruvate (R00200, EC 2.7.1.40). Catalysed by pyruvate kinase: 139059181.
* Pyruvate <=> Acetyl-CoA. Pyruvate + CoA + NAD+ <=> Acetyl-CoA + CO2 + NADH + H+ (R00209, EC 1.2.1.104). Catalysed by pyruvate dehydrogenase E1 component subunit alpha: 139060009; pyruvate dehydrogenase E1 component subunit beta: Pdhb (135919313); dihydrolipoyl dehydrogenase: 135909237; pyruvate dehydrogenase E2 component (dihydrolipoyllysine-residue acetyltransferase): muc (139057465).
* Oxaloacetate <=> Phosphoenolpyruvate. GTP + Oxaloacetate <=> GDP + Phosphoenolpyruvate + CO2 (R00431, EC 4.1.1.32). Catalysed by phosphoenolpyruvate carboxykinase (GTP): 139050239, 139050263.
* Oxaloacetate <=> Phosphoenolpyruvate. ITP + Oxaloacetate <=> IDP + Phosphoenolpyruvate + CO2 (R00726, EC 4.1.1.32). Catalysed by phosphoenolpyruvate carboxykinase (GTP): 139050239, 139050263.
* Caffeate <=> Caffeoyl-CoA. ATP + Caffeate + CoA <=> AMP + Diphosphate + Caffeoyl-CoA (R01943, EC 6.2.1.12). Catalysed by 4-coumarate--CoA ligase: 135896833, 135896837, 135897104, 135898274, 135899978, 135900306, 135902274, 135902406, 135903777, 135903826, 135905166, 135905175, 135905177, 135905185, 135905217, 135905880, 135906651, 135907763, 135907765, 135907868, 135907874, 135911462, 135913847, 135913854, 135915651, 135916549, 135917051, 135917058, 135917065, 135917144, 135917569, 135918042, 135918556, 135920015, 135920024, 135920025, 135920067, 135920567, 135920568, 135920576, 135920581, 135920583, 135921947, 139047868, 139048086, 139050375, 139052058, 139059253, 139059254, 139059255.
* Ferulate <=> Feruloyl-CoA. ATP + Ferulate + CoA <=> AMP + Diphosphate + Feruloyl-CoA (R02194, EC 6.2.1.12). Catalysed by 4-coumarate--CoA ligase: 135896833, 135896837, 135897104, 135898274, 135899978, 135900306, 135902274, 135902406, 135903777, 135903826, 135905166, 135905175, 135905177, 135905185, 135905217, 135905880, 135906651, 135907763, 135907765, 135907868, 135907874, 135911462, 135913847, 135913854, 135915651, 135916549, 135917051, 135917058, 135917065, 135917144, 135917569, 135918042, 135918556, 135920015, 135920024, 135920025, 135920067, 135920567, 135920568, 135920576, 135920581, 135920583, 135921947, 139047868, 139048086, 139050375, 139052058, 139059253, 139059254, 139059255.
* Sinapyl alcohol <=> Syringyl lignin (R03919, EC 1.11.1.7). Catalysed by peroxiredoxin 6: 135915885, 135915900.
* Sinapate <=> Sinapoyl-CoA. ATP + Sinapate + CoA <=> AMP + Diphosphate + Sinapoyl-CoA (R02221, EC 6.2.1.12). Catalysed by 4-coumarate--CoA ligase: 135896833, 135896837, 135897104, 135898274, 135899978, 135900306, 135902274, 135902406, 135903777, 135903826, 135905166, 135905175, 135905177, 135905185, 135905217, 135905880, 135906651, 135907763, 135907765, 135907868, 135907874, 135911462, 135913847, 135913854, 135915651, 135916549, 135917051, 135917058, 135917065, 135917144, 135917569, 135918042, 135918556, 135920015, 135920024, 135920025, 135920067, 135920567, 135920568, 135920576, 135920581, 135920583, 135921947, 139047868, 139048086, 139050375, 139052058, 139059253, 139059254, 139059255.
* 5-Hydroxyferulic acid <=> 5-Hydroxyferuloyl-CoA. 5-Hydroxyferulic acid + CoA + ATP <=> 5-Hydroxyferuloyl-CoA + AMP + Diphosphate (R06583, EC 6.2.1.12). Catalysed by 4-coumarate--CoA ligase: 135896833, 135896837, 135897104, 135898274, 135899978, 135900306, 135902274, 135902406, 135903777, 135903826, 135905166, 135905175, 135905177, 135905185, 135905217, 135905880, 135906651, 135907763, 135907765, 135907868, 135907874, 135911462, 135913847, 135913854, 135915651, 135916549, 135917051, 135917058, 135917065, 135917144, 135917569, 135918042, 135918556, 135920015, 135920024, 135920025, 135920067, 135920567, 135920568, 135920576, 135920581, 135920583, 135921947, 139047868, 139048086, 139050375, 139052058, 139059253, 139059254, 139059255.
* 3,4-Dihydroxy-L-phenylalanine <=> Dopamine. 3,4-Dihydroxy-L-phenylalanine <=> Dopamine + CO2 (R02080, EC 4.1.1.28). Catalysed by aromatic-L-amino-acid/L-tryptophan decarboxylase: 135906030.
* Dopamine <=> 3,4-Dihydroxyphenylacetaldehyde. Dopamine + H2O + Oxygen <=> 3,4-Dihydroxyphenylacetaldehyde + Ammonia + Hydrogen peroxide (R04300, EC 1.4.3.4). Catalysed by monoamine oxidase: 135913624, 135914670.
* L-Tyrosine <=> 3-(4-Hydroxyphenyl)pyruvate. L-Tyrosine + 2-Oxoglutarate <=> 3-(4-Hydroxyphenyl)pyruvate + L-Glutamate (R00734, EC 2.6.1.1, 2.6.1.5). Catalysed by tyrosine aminotransferase: Tat; aspartate aminotransferase, cytoplasmic: Got1; aspartate aminotransferase, mitochondrial: Got2.
* L-Tyrosine <=> Tyramine. L-Tyrosine <=> Tyramine + CO2 (R00736, EC 4.1.1.28). Catalysed by aromatic-L-amino-acid/L-tryptophan decarboxylase: 135906030.
* L-Tyrosine <=> 3,4-Dihydroxy-L-phenylalanine. L-Tyrosine + Tetrahydrobiopterin + Oxygen <=> 3,4-Dihydroxy-L-phenylalanine + 4a-Hydroxytetrahydrobiopterin (R07212, EC 1.14.16.2). Catalysed by tyrosine 3-monooxygenase: 135920294.
* Coniferyl alcohol <=> Guaiacyl lignin (R02596, EC 1.11.1.7). Catalysed by peroxiredoxin 6: 135915885, 135915900.
* 4-Coumaryl alcohol <=> p-Hydroxyphenyl lignin (R04007, EC 1.11.1.7). Catalysed by peroxiredoxin 6: 135915885, 135915900.
* Dimethylallyl diphosphate <=> tRNA containing 6-isopentenyladenosine. Dimethylallyl diphosphate + tRNA adenine <=> Diphosphate + tRNA containing 6-isopentenyladenosine (R01122, EC 2.5.1.75). Catalysed by tRNA dimethylallyltransferase: 135905112.
* Menaquinol <=> 2,3-Epoxymenaquinone. 2,3-Epoxymenaquinone + Gla protein + H2O <=> Menaquinol + Gla protein precursor + CO2 + Oxygen (R09991, EC 4.1.1.90). Catalysed by vitamin K-dependent gamma-carboxylase: GC (135909398).
* Menaquinone <=> 2,3-Epoxymenaquinone. 2,3-Epoxymenaquinone + Dithiothreitol <=> Menaquinone + Oxidized dithiothreitol + H2O (R09992, EC 1.17.4.4). Catalysed by vitamin-K-epoxide reductase (warfarin-sensitive): Vkor (135900709).
* Phylloquinone <=> Vitamin K1 epoxide. Phylloquinone + Oxidized dithiothreitol + H2O <=> Vitamin K1 epoxide + Dithiothreitol (R03511, EC 1.17.4.4). Catalysed by vitamin-K-epoxide reductase (warfarin-sensitive): Vkor.
* Phylloquinol <=> Vitamin K1 epoxide. Gla protein + Vitamin K1 epoxide + H2O <=> Gla protein precursor + Phylloquinol + CO2 + Oxygen (R05144, EC 4.1.1.90). Catalysed by vitamin K-dependent gamma-carboxylase: GC.
* L-Histidine <=> Histamine. L-Histidine <=> Histamine + CO2 (R01167, EC 4.1.1.22). Catalysed by histidine decarboxylase: Hdc (135899581).
* L-Glutamate <=> 2-Oxoglutarate. 2 L-Glutamate + NAD+ <=> L-Glutamine + 2-Oxoglutarate + NADH + H+ (R00093, EC 1.4.1.14). Catalysed by glutamate synthase (NADH): 135899211.
* 2-Oxoglutarate <=> Succinyl-CoA. 2-Oxoglutarate + CoA + NAD+ <=> Succinyl-CoA + CO2 + NADH + H+ (R08549, EC 1.2.1.105). Catalysed by 2-oxoglutarate dehydrogenase E1 component: Ogdh (135907044); dihydrolipoyl dehydrogenase: 135909237; 2-oxoglutarate dehydrogenase E2 component (dihydrolipoamide succinyltransferase): 135905694.
* L-Glutamate <=> L-Glutamyl 5-phosphate. ATP + L-Glutamate <=> ADP + L-Glutamyl 5-phosphate (R00239, EC 2.7.2.11). Catalysed by delta-1-pyrroline-5-carboxylate synthetase: P5CS (135907941).
* Coproporphyrinogen III <=> Coproporphyrin III. Coproporphyrinogen III + 3 Oxygen <=> Coproporphyrin III + 3 Hydrogen peroxide (R04178, EC 1.3.3.15). Catalysed by protoporphyrinogen/coproporphyrinogen III oxidase: Ppox.
* Heme <=> Heme O. Heme + H2O + trans,trans-Farnesyl diphosphate <=> Heme O + Diphosphate (R07411, EC 2.5.1.141). Catalysed by heme o synthase: Cox10 (135896137).
* 3-Phospho-D-glycerate <=> 3-Phospho-D-glyceroyl phosphate. ATP + 3-Phospho-D-glycerate <=> ADP + 3-Phospho-D-glyceroyl phosphate (R01512, EC 2.7.2.3). Catalysed by phosphoglycerate kinase: Pgk (135914081).
* 3-Phospho-D-glycerate <=> 3-Phosphonooxypyruvate. 3-Phospho-D-glycerate + NAD+ <=> 3-Phosphonooxypyruvate + NADH + H+ (R01513, EC 1.1.1.95). Catalysed by D-3-phosphoglycerate dehydrogenase / 2-oxoglutarate reductase: 135901769.
* L-Serine <=> Pyruvate. L-Serine <=> Pyruvate + Ammonia (R00220, EC 4.3.1.17, 4.3.1.19). Catalysed by L-serine/L-threonine ammonia-lyase: Srr (135896538).
* L-Serine <=> O-Phospho-L-serine. O-Phospho-L-serine + H2O <=> L-Serine + Orthophosphate (R00582, EC 3.1.3.3). Catalysed by phosphoserine phosphatase: aay (135903411).
* O-Phospho-L-serine <=> 3-Phosphonooxypyruvate. O-Phospho-L-serine + 2-Oxoglutarate <=> 3-Phosphonooxypyruvate + L-Glutamate (R04173, EC 2.6.1.52). Catalysed by phosphoserine aminotransferase: 139059184.
* L-Serine <=> L-Cysteine. L-Serine + Hydrogen sulfide <=> L-Cysteine + H2O (R00891, EC 4.2.1.22). Catalysed by cystathionine beta-synthase: Cbs (135902458).
* L-Serine <=> L-Cystathionine. L-Serine + L-Homocysteine <=> L-Cystathionine + H2O (R01290, EC 4.2.1.22). Catalysed by cystathionine beta-synthase: Cbs.
* L-Cystathionine <=> L-Cysteine. L-Cystathionine + H2O <=> L-Cysteine + Ammonia + 2-Oxobutanoate (R01001, EC 4.4.1.1). Catalysed by cystathionine gamma-lyase: Cth (135916524).
* L-Cystathionine <=> L-Homocysteine. L-Cystathionine + H2O <=> L-Homocysteine + Ammonia + Pyruvate (R01286, EC 4.4.1.13). Catalysed by kynurenine---oxoglutarate transaminase / cysteine-S-conjugate beta-lyase / glutamine---phenylpyruvate transaminase: 135896217, Kyat (135899335).
* L-Homocysteine <=> L-Methionine. 5-Methyltetrahydrofolate + L-Homocysteine <=> Tetrahydrofolate + L-Methionine (R00946, EC 2.1.1.13). Catalysed by 5-methyltetrahydrofolate--homocysteine methyltransferase: 135896640.
* 2-Oxo-5-methylthiopentanoic acid <=> Homomethionine. 2-Oxo-5-methylthiopentanoic acid + L-Amino acid <=> Homomethionine + 2-Oxo acid (R08622, EC 2.6.1.-). Catalysed by branched-chain amino acid aminotransferase: Bcat.
* L-Homocysteine <=> L-Methionine. Betaine + L-Homocysteine <=> N,N-Dimethylglycine + L-Methionine (R02821, EC 2.1.1.5). Catalysed by betaine-homocysteine S-methyltransferase: 135919022.
* L-Homocysteine <=> L-Methionine. S-Methyl-L-methionine + L-Homocysteine <=> 2 L-Methionine (R11063, EC 2.1.1.10). Catalysed by homocysteine S-methyltransferase: 135904678, 139054870.
* D-Glycerate <=> 2-Phospho-D-glycerate. D-Glycerate + ATP <=> 2-Phospho-D-glycerate + ADP (R08572, EC 2.7.1.165). Catalysed by glycerate 2-kinase: 135908089.
* 2-Phospho-D-glycerate <=> Phosphoenolpyruvate. 2-Phospho-D-glycerate <=> Phosphoenolpyruvate + H2O (R00658, EC 4.2.1.11). Catalysed by enolase 1/2/3: Eno (135915503).
* 2-Phospho-D-glycerate <=> 3-Phospho-D-glycerate (R01518, EC 5.4.2.12). Catalysed by 2,3-bisphosphoglycerate-independent phosphoglycerate mutase: 135918904.
* Ammonia <=> L-Glutamine. L-Glutamine + H2O <=> L-Glutamate + Ammonia (R00256, EC 3.5.1.2, 6.3.5.5). Catalysed by glutaminase: GLS (135906265); carbamoyl-phosphate synthase / aspartate carbamoyltransferase / dihydroorotase: r.
* L-Proline <=> (S)-1-Pyrroline-5-carboxylate. L-Proline + NAD+ <=> (S)-1-Pyrroline-5-carboxylate + NADH + H+ (R01248, EC 1.5.1.2). Catalysed by pyrroline-5-carboxylate reductase: 135901301, 135912843.
* L-Proline <=> (S)-1-Pyrroline-5-carboxylate. L-Proline + NADP+ <=> (S)-1-Pyrroline-5-carboxylate + NADPH + H+ (R01251, EC 1.5.1.2). Catalysed by pyrroline-5-carboxylate reductase: 135901301, 135912843.
* L-Proline <=> (S)-1-Pyrroline-5-carboxylate. L-Proline + Quinone <=> (S)-1-Pyrroline-5-carboxylate + Hydroquinone (R01253, EC 1.5.5.2). Catalysed by proline dehydrogenase: 139055854.
* ATP + Glycerol <=> ADP + sn-Glycerol 3-phosphate (R00847, EC 2.7.1.30). Catalysed by glycerol kinase: 135914040.
* ATP + Glycerone <=> ADP + Glycerone phosphate (R01011, EC 2.7.1.29). Catalysed by triose/dihydroxyacetone kinase / FAD-AMP lyase (cyclizing): 135905011.
* ADP <=> ATP. ATP + H2O <=> ADP + Orthophosphate (R00086, EC 3.6.1.15, 3.6.1.-). Catalysed by adenosinetriphosphatase: NTPase (135907894); nucleoside-triphosphatase: 135900040.
* ATP + 1-Acylglycerol <=> ADP + 1-Acyl-sn-glycerol 3-phosphate (R02757, EC 2.7.1.94). Catalysed by acylglycerol kinase: Mulk (135900634).
* Links 1-Acylglycerol and Glycerol. 1-Acylglycerol + H2O <=> Glycerol + Fatty acid (R01351, EC 3.1.1.23). Catalysed by acylglycerol lipase: 135896473, 135896482, 135914428, 139060893; abhydrolase domain-containing protein 16A: 135903938.
* Links Glycerol and D-Glyceraldehyde. Glycerol + NAD+ <=> D-Glyceraldehyde + NADH + H+ (R01036, EC 1.1.1.21). Catalysed by aldehyde reductase: 135898362, 135903979, 135918351, 139059329.
* Links D-Glyceraldehyde and D-Glycerate. D-Glyceraldehyde + NAD+ + H2O <=> D-Glycerate + NADH + H+ (R01752, EC 1.2.1.3). Catalysed by aldehyde dehydrogenase (NAD+): 135898851, 135902225, 135913115, 139052995, 139054598; aldehyde dehydrogenase family 9 member A1: 135917001; aldehyde dehydrogenase family 7 member A1: Aldh7A1.

This pathway is Biosynthesis of secondary metabolites - Dermacentor albipictus (winter tick).
KEGG pathway dalb01110
Class: Pathway map
